A KEGG organism pathway
Organism: Cellulophaga algicola (Prokaryotes > Bacteria > Bacteroidota > Cellulophaga) (part 3 of 7)
Genes are placed on KEGG's reference pathway by orthology. The organism may not use every step.

Reaction sequence 38 (genes listed for only part of it):
2. N-Acetylputrescine <=> N4-Acetylaminobutanal. N-Acetylputrescine + H2O + Oxygen <=> N4-Acetylaminobutanal + Ammonia + Hydrogen peroxide (R04025, EC 1.4.3.4). Catalysed by monoamine oxidase: Celal_1356.
3. N4-Acetylaminobutanal <=> 4-Acetamidobutanoate. N4-Acetylaminobutanal + NAD+ + H2O <=> 4-Acetamidobutanoate + NADH + H+ (R05050, EC 1.2.1.3). Catalysed by aldehyde dehydrogenase (NAD+): Celal_3659.
4. 4-Acetamidobutanoate <=> 4-Aminobutanoate. Reaction R01987. No gene is listed for this step.

Reaction sequence 39:
1. L-Serine + L-Homocysteine <=> L-Cystathionine. L-Serine + L-Homocysteine <=> L-Cystathionine + H2O (R01290, EC 4.2.1.22). Catalysed by cystathionine beta-synthase: Celal_3438.
2. L-Cystathionine <=> L-Cysteine. L-Cystathionine + H2O <=> L-Cysteine + Ammonia + 2-Oxobutanoate (R01001, EC 4.4.1.1). Catalysed by cystathionine gamma-lyase: Celal_1208.

Reaction sequence 40:
1. Acetyl-CoA <=> Acetyl phosphate. Acetyl-CoA + Orthophosphate <=> CoA + Acetyl phosphate (R00230, EC 2.3.1.8). Catalysed by phosphate acetyltransferase: Celal_3043.
2. Acetyl phosphate <=> Acetate. ATP + Acetate <=> ADP + Acetyl phosphate (R00315, EC 2.7.2.1). Catalysed by acetate kinase: Celal_3042.

Reaction sequence 41:
1. GDP-mannose <=> GDP-4-dehydro-6-deoxy-D-mannose. GDP-mannose <=> GDP-4-dehydro-6-deoxy-D-mannose + H2O (R00888, EC 4.2.1.47). Catalysed by GDPmannose 4,6-dehydratase: Celal_1129.
2. GDP-4-dehydro-6-deoxy-D-mannose <=> GDP-L-fucose. GDP-L-fucose + NADP+ <=> GDP-4-dehydro-6-deoxy-D-mannose + NADPH + H+ (R05692, EC 1.1.1.271). Catalysed by GDP-L-fucose synthase: Celal_1130.

Reaction sequence 42:
1. UDP-glucose <=> UDP-glucuronate. UDP-glucose + H2O + 2 NAD+ <=> UDP-glucuronate + 2 NADH + 2 H+ (R00286, EC 1.1.1.22). Catalysed by UDPglucose 6-dehydrogenase: Celal_3146.
2. UDP-glucuronate <=> UDP-D-galacturonate (R01385, EC 5.1.3.6). Catalysed by UDP-glucuronate 4-epimerase: Celal_3145.

Reaction sequence 43 (genes listed for only part of it):
1. Palmitoyl-CoA <=> trans-Hexadec-2-enoyl-CoA. Palmitoyl-CoA + FAD <=> trans-Hexadec-2-enoyl-CoA + FADH2 (R01279, EC 1.3.3.6). Catalysed by acyl-CoA oxidase: Celal_2067.
2. trans-Hexadec-2-enoyl-CoA <=> (S)-3-Hydroxyhexadecanoyl-CoA. Reaction R04738. No gene is listed for this step.
3. (S)-3-Hydroxyhexadecanoyl-CoA <=> 3-Oxopalmitoyl-CoA. (S)-3-Hydroxyhexadecanoyl-CoA + NAD+ <=> 3-Oxopalmitoyl-CoA + NADH + H+ (R04737, EC 1.1.1.35). Catalysed by 3-hydroxyacyl-CoA dehydrogenase: Celal_0104.
4. 3-Oxopalmitoyl-CoA <=> Tetradecanoyl-CoA + Acetyl-CoA. Tetradecanoyl-CoA + Acetyl-CoA <=> CoA + 3-Oxopalmitoyl-CoA (R03991, EC 2.3.1.16). Catalysed by acetyl-CoA acyltransferase: Celal_0105.
5. Tetradecanoyl-CoA <=> trans-Tetradec-2-enoyl-CoA. Tetradecanoyl-CoA + FAD <=> trans-Tetradec-2-enoyl-CoA + FADH2 (R03990, EC 1.3.3.6). Catalysed by acyl-CoA oxidase: Celal_2067.
6. trans-Tetradec-2-enoyl-CoA <=> (S)-3-Hydroxytetradecanoyl-CoA. Reaction R04740. No gene is listed for this step.
7. (S)-3-Hydroxytetradecanoyl-CoA <=> 3-Oxotetradecanoyl-CoA. (S)-3-Hydroxytetradecanoyl-CoA + NAD+ <=> 3-Oxotetradecanoyl-CoA + NADH (R04739, EC 1.1.1.35). Catalysed by 3-hydroxyacyl-CoA dehydrogenase: Celal_0104.
8. 3-Oxotetradecanoyl-CoA <=> Lauroyl-CoA + Acetyl-CoA. Lauroyl-CoA + Acetyl-CoA <=> CoA + 3-Oxotetradecanoyl-CoA (R03858, EC 2.3.1.16). Catalysed by acetyl-CoA acyltransferase: Celal_0105.
9. Lauroyl-CoA <=> 2-trans-Dodecenoyl-CoA. Lauroyl-CoA + FAD <=> 2-trans-Dodecenoyl-CoA + FADH2 (R03857, EC 1.3.3.6). Catalysed by acyl-CoA oxidase: Celal_2067.
10. 2-trans-Dodecenoyl-CoA <=> (S)-3-Hydroxydodecanoyl-CoA. Reaction R04170. No gene is listed for this step.
11. (S)-3-Hydroxydodecanoyl-CoA <=> 3-Oxododecanoyl-CoA. (S)-3-Hydroxydodecanoyl-CoA + NAD+ <=> 3-Oxododecanoyl-CoA + NADH + H+ (R04741, EC 1.1.1.35). Catalysed by 3-hydroxyacyl-CoA dehydrogenase: Celal_0104.
12. 3-Oxododecanoyl-CoA <=> Decanoyl-CoA + Acetyl-CoA. Decanoyl-CoA + Acetyl-CoA <=> CoA + 3-Oxododecanoyl-CoA (R04742, EC 2.3.1.16). Catalysed by acetyl-CoA acyltransferase: Celal_0105.
13. Decanoyl-CoA <=> trans-Dec-2-enoyl-CoA. Decanoyl-CoA + FAD <=> trans-Dec-2-enoyl-CoA + FADH2 (R04754, EC 1.3.3.6). Catalysed by acyl-CoA oxidase: Celal_2067.
14. trans-Dec-2-enoyl-CoA <=> (S)-Hydroxydecanoyl-CoA. Reaction R04744. No gene is listed for this step.
15. (S)-Hydroxydecanoyl-CoA <=> 3-Oxodecanoyl-CoA. (S)-Hydroxydecanoyl-CoA + NAD+ <=> 3-Oxodecanoyl-CoA + NADH + H+ (R04743, EC 1.1.1.35). Catalysed by 3-hydroxyacyl-CoA dehydrogenase: Celal_0104.
16. 3-Oxodecanoyl-CoA <=> Octanoyl-CoA + Acetyl-CoA. Octanoyl-CoA + Acetyl-CoA <=> CoA + 3-Oxodecanoyl-CoA (R03778, EC 2.3.1.16). Catalysed by acetyl-CoA acyltransferase: Celal_0105.
17. Octanoyl-CoA <=> trans-Oct-2-enoyl-CoA. Octanoyl-CoA + FAD <=> trans-Oct-2-enoyl-CoA + FADH2 (R03777, EC 1.3.3.6). Catalysed by acyl-CoA oxidase: Celal_2067.
18. trans-Oct-2-enoyl-CoA <=> (S)-3-Hydroxyoctanoyl-CoA. Reaction R04746. No gene is listed for this step.
19. (S)-3-Hydroxyoctanoyl-CoA <=> 3-Oxooctanoyl-CoA. (S)-3-Hydroxyoctanoyl-CoA + NAD+ <=> 3-Oxooctanoyl-CoA + NADH + H+ (R04745, EC 1.1.1.35). Catalysed by 3-hydroxyacyl-CoA dehydrogenase: Celal_0104.
20. 3-Oxooctanoyl-CoA <=> Hexanoyl-CoA + Acetyl-CoA. Hexanoyl-CoA + Acetyl-CoA <=> CoA + 3-Oxooctanoyl-CoA (R04747, EC 2.3.1.16). Catalysed by acetyl-CoA acyltransferase: Celal_0105.
21. Hexanoyl-CoA <=> trans-Hex-2-enoyl-CoA. Hexanoyl-CoA + FAD <=> trans-Hex-2-enoyl-CoA + FADH2 (R04751, EC 1.3.3.6). Catalysed by acyl-CoA oxidase: Celal_2067.
22. trans-Hex-2-enoyl-CoA <=> (S)-Hydroxyhexanoyl-CoA. Reaction R04749. No gene is listed for this step.
23. (S)-Hydroxyhexanoyl-CoA <=> 3-Oxohexanoyl-CoA. (S)-Hydroxyhexanoyl-CoA + NAD+ <=> 3-Oxohexanoyl-CoA + NADH + H+ (R04748, EC 1.1.1.35). Catalysed by 3-hydroxyacyl-CoA dehydrogenase: Celal_0104.
24. 3-Oxohexanoyl-CoA <=> Butanoyl-CoA + Acetyl-CoA. Acetyl-CoA + Butanoyl-CoA <=> CoA + 3-Oxohexanoyl-CoA (R01177, EC 2.3.1.16, 2.3.1.9). Catalysed by acetyl-CoA C-acetyltransferase: Celal_2932; acetyl-CoA acyltransferase: Celal_0105.
25. Butanoyl-CoA <=> Crotonoyl-CoA. Butanoyl-CoA + FAD <=> FADH2 + Crotonoyl-CoA (R01175, EC 1.3.3.6). Catalysed by acyl-CoA oxidase: Celal_2067.
26. Crotonoyl-CoA <=> (S)-3-Hydroxybutanoyl-CoA. (S)-3-Hydroxybutanoyl-CoA <=> Crotonoyl-CoA + H2O (R03026, EC 4.2.1.150). Catalysed by short-chain-enoyl-CoA hydratase: Celal_1718.
27. (S)-3-Hydroxybutanoyl-CoA <=> Acetoacetyl-CoA. (S)-3-Hydroxybutanoyl-CoA + NAD+ <=> Acetoacetyl-CoA + NADH + H+ (R01975, EC 1.1.1.35). Catalysed by 3-hydroxyacyl-CoA dehydrogenase: Celal_0104.
28. Acetoacetyl-CoA <=> Acetyl-CoA. 2 Acetyl-CoA <=> CoA + Acetoacetyl-CoA (R00238, EC 2.3.1.16, 2.3.1.9). Catalysed by acetyl-CoA C-acetyltransferase: Celal_2932; acetyl-CoA acyltransferase: Celal_0105.

Reaction sequence 44 (genes listed for only part of it):
1. GTP <=> Formamidopyrimidine nucleoside triphosphate. GTP + H2O <=> Formamidopyrimidine nucleoside triphosphate (R00428, EC 3.5.4.16). Catalysed by GTP cyclohydrolase IA: Celal_0501, Celal_3478.
2. Formamidopyrimidine nucleoside triphosphate <=> 2,5-Diaminopyrimidine nucleoside triphosphate. Formamidopyrimidine nucleoside triphosphate + H2O <=> 2,5-Diaminopyrimidine nucleoside triphosphate + Formate (R05046, EC 3.5.4.16). Catalysed by GTP cyclohydrolase IA: Celal_0501, Celal_3478.
3. 2,5-Diaminopyrimidine nucleoside triphosphate <=> 2,5-Diamino-6-(5'-triphosphoryl-3',4'-trihydroxy-2'-oxopentyl)-amino-4-oxopyrimidine (R05048, EC 3.5.4.16). Catalysed by GTP cyclohydrolase IA: Celal_0501, Celal_3478.
4. 2,5-Diamino-6-(5'-triphosphoryl-3',4'-trihydroxy-2'-oxopentyl)-amino-4-oxopyrimidine <=> 7,8-Dihydroneopterin 3'-triphosphate. 7,8-Dihydroneopterin 3'-triphosphate + H2O <=> 2,5-Diamino-6-(5'-triphosphoryl-3',4'-trihydroxy-2'-oxopentyl)-amino-4-oxopyrimidine (R04639, EC 3.5.4.16). Catalysed by GTP cyclohydrolase IA: Celal_0501, Celal_3478.
5. 7,8-Dihydroneopterin 3'-triphosphate <=> Dihydroneopterin phosphate. Reaction R04638. No gene is listed for this step.
6. Dihydroneopterin phosphate <=> 7,8-Dihydroneopterin. Reaction R04621. No gene is listed for this step.
- Alternative to steps 5-6: 7,8-Dihydroneopterin 3'-triphosphate <=> 7,8-Dihydroneopterin. 7,8-Dihydroneopterin 3'-triphosphate + 3 H2O <=> 7,8-Dihydroneopterin + 3 Orthophosphate (R04620, EC 3.1.3.1). Catalysed by alkaline phosphatase: Celal_0297; alkaline phosphatase D: Celal_2757, Celal_3777.
7. 7,8-Dihydroneopterin <=> 6-(Hydroxymethyl)-7,8-dihydropterin. 7,8-Dihydroneopterin <=> Glycolaldehyde + 6-(Hydroxymethyl)-7,8-dihydropterin (R03504, EC 4.1.2.25). Catalysed by 7,8-dihydroneopterin aldolase/epimerase/oxygenase: Celal_1476.
8. 6-(Hydroxymethyl)-7,8-dihydropterin <=> 6-Hydroxymethyl-7,8-dihydropterin diphosphate. Reaction R03503. No gene is listed for this step.
9. From the product of step 7: 6-(Hydroxymethyl)-7,8-dihydropterin <=> Dihydropteroate. 6-(Hydroxymethyl)-7,8-dihydropterin + 4-Aminobenzoate <=> Dihydropteroate + H2O (R03066, EC 2.5.1.15). Catalysed by dihydropteroate synthase: Celal_0482.
10. From the product of step 8: 6-Hydroxymethyl-7,8-dihydropterin diphosphate <=> Dihydropteroate. 6-Hydroxymethyl-7,8-dihydropterin diphosphate + 4-Aminobenzoate <=> Diphosphate + Dihydropteroate (R03067, EC 2.5.1.15). Catalysed by dihydropteroate synthase: Celal_0482.
11. Dihydropteroate <=> Dihydrofolate. ATP + Dihydropteroate + L-Glutamate <=> ADP + Orthophosphate + Dihydrofolate (R02237, EC 6.3.2.12, 6.3.2.17). Catalysed by dihydrofolate synthase / folylpolyglutamate synthase: Celal_0761.
12. Dihydrofolate <=> Tetrahydrofolate. Tetrahydrofolate + NAD+ <=> Dihydrofolate + NADH + H+ (R00936, EC 1.5.1.3). Catalysed by dihydrofolate reductase: Celal_2140. Alternatively: Tetrahydrofolate + NADP+ <=> Dihydrofolate + NADPH + H+ (R00939, EC 1.5.1.3). Catalysed by dihydrofolate reductase: Celal_2140.

Reaction sequence 45 (genes listed for only part of it):
1. Acetyl-CoA <=> Pyruvate. Reaction R01196 or R10866. No gene is listed for this step.
2. Pyruvate <=> Phosphoenolpyruvate. ATP + Pyruvate + H2O <=> AMP + Phosphoenolpyruvate + Orthophosphate (R00199, EC 2.7.9.2). Catalysed by pyruvate, water dikinase: Celal_2701, Celal_2964.
3. Phosphoenolpyruvate <=> Oxaloacetate. Orthophosphate + Oxaloacetate <=> H2O + Phosphoenolpyruvate + CO2 (R00345, EC 4.1.1.31). Catalysed by phosphoenolpyruvate carboxylase: Celal_2341.
- Alternative to steps 2-3: Pyruvate <=> Oxaloacetate. ATP + Pyruvate + HCO3- <=> ADP + Orthophosphate + Oxaloacetate (R00344, EC 6.4.1.1). Catalysed by pyruvate carboxylase: Celal_2340.
4. Oxaloacetate <=> (S)-Malate. Reaction R00342 (Celal_0509), as in step 10 of reaction sequence 2.
5. (S)-Malate <=> Fumarate. Reaction R01082 (Celal_3422), as in step 9 of reaction sequence 2.
6. Fumarate <=> Succinate. Reaction R02164 (Celal_1598, Celal_1597, Celal_1599), as in step 8 of reaction sequence 2.
7. Succinate <=> Succinyl-CoA. Reaction R00405 (Celal_4163, Celal_0332), as in step 7 of reaction sequence 2.
8. Succinyl-CoA <=> 2-Oxoglutarate. Reaction R01197. No gene is listed for this step.
9. 2-Oxoglutarate <=> Isocitrate. Reaction R00267 (Celal_0013, Celal_3005), as in step 3 of reaction sequence 2.
10. Isocitrate <=> cis-Aconitate. Reaction R01900 (Celal_2442, Celal_2440), as in step 2 of reaction sequence 2.
11. cis-Aconitate <=> Citrate. Reaction R01325 (Celal_2442, Celal_2440), as in step 2 of reaction sequence 2.
12. Citrate <=> (3S)-Citryl-CoA. Reaction R01322. No gene is listed for this step.
13. (3S)-Citryl-CoA <=> Oxaloacetate + Acetyl-CoA. Reaction R00354. No gene is listed for this step.

Reaction sequence 46 (genes listed for only part of it):
1. UDP-N-acetyl-alpha-D-glucosamine <=> UDP-3-O-(3-hydroxytetradecanoyl)-N-acetylglucosamine. (3R)-3-Hydroxytetradecanoyl-[acyl-carrier protein] + UDP-N-acetyl-alpha-D-glucosamine <=> Acyl-carrier protein + UDP-3-O-(3-hydroxytetradecanoyl)-N-acetylglucosamine (R04567, EC 2.3.1.129). Catalysed by UDP-N-acetylglucosamine acyltransferase: Celal_4166.
2. UDP-3-O-(3-hydroxytetradecanoyl)-N-acetylglucosamine <=> UDP-3-O-(3-hydroxytetradecanoyl)-D-glucosamine. UDP-3-O-(3-hydroxytetradecanoyl)-N-acetylglucosamine + H2O <=> UDP-3-O-(3-hydroxytetradecanoyl)-D-glucosamine + Acetate (R04587, EC 3.5.1.108). Catalysed by UDP-3-O-[3-hydroxymyristoyl] N-acetylglucosamine deacetylase / 3-hydroxyacyl-[acyl-carrier-protein] dehydratase: Celal_4167.
3. UDP-3-O-(3-hydroxytetradecanoyl)-D-glucosamine <=> UDP-2,3-bis(3-hydroxytetradecanoyl)glucosamine. UDP-3-O-(3-hydroxytetradecanoyl)-D-glucosamine + (3R)-3-Hydroxytetradecanoyl-[acyl-carrier protein] <=> UDP-2,3-bis(3-hydroxytetradecanoyl)glucosamine + Acyl-carrier protein (R04550, EC 2.3.1.191). Catalysed by UDP-3-O-[3-hydroxymyristoyl] glucosamine N-acyltransferase: Celal_4103, Celal_4164, Celal_4168.
4. UDP-2,3-bis(3-hydroxytetradecanoyl)glucosamine <=> Lipid X. UDP-2,3-bis(3-hydroxytetradecanoyl)glucosamine + H2O <=> UMP + Lipid X (R04549, EC 3.6.1.54). Catalysed by UDP-2,3-diacylglucosamine hydrolase: Celal_1309.
5. UDP-2,3-bis(3-hydroxytetradecanoyl)glucosamine + Lipid X <=> Lipid A disaccharide. UDP-2,3-bis(3-hydroxytetradecanoyl)glucosamine + Lipid X <=> UDP + Lipid A disaccharide (R04606, EC 2.4.1.182). Catalysed by lipid-A-disaccharide synthase: Celal_0914.
6. Lipid A disaccharide <=> 2,3,2'3'-Tetrakis(3-hydroxytetradecanoyl)-D-glucosaminyl-1,6-beta-D-glucosamine 1,4'-bisphosphate. ATP + Lipid A disaccharide <=> ADP + 2,3,2'3'-Tetrakis(3-hydroxytetradecanoyl)-D-glucosaminyl-1,6-beta-D-glucosamine 1,4'-bisphosphate (R04657, EC 2.7.1.130). Catalysed by tetraacyldisaccharide 4'-kinase: Celal_2302.
7. 2,3,2'3'-Tetrakis(3-hydroxytetradecanoyl)-D-glucosaminyl-1,6-beta-D-glucosamine 1,4'-bisphosphate <=> 3-Deoxy-D-manno-octulosonyl-lipid IV(A). 2,3,2'3'-Tetrakis(3-hydroxytetradecanoyl)-D-glucosaminyl-1,6-beta-D-glucosamine 1,4'-bisphosphate + CMP-3-deoxy-D-manno-octulosonate <=> 3-Deoxy-D-manno-octulosonyl-lipid IV(A) + CMP (R04658, EC 2.4.99.12). Catalysed by 3-deoxy-D-manno-octulosonic-acid transferase: Celal_2020.
8. 3-Deoxy-D-manno-octulosonyl-lipid IV(A) <=> KDO2-lipid IVA. 3-Deoxy-D-manno-octulosonyl-lipid IV(A) + CMP-3-deoxy-D-manno-octulosonate <=> KDO2-lipid IVA + CMP (R05074, EC 2.4.99.13). Catalysed by 3-deoxy-D-manno-octulosonic-acid transferase: Celal_2020.
9. KDO2-lipid IVA <=> Lauroyl-KDO2-lipid IV(A). Dodecanoyl-[acyl-carrier protein] + KDO2-lipid IVA <=> Lauroyl-KDO2-lipid IV(A) + Acyl-carrier protein (R05146, EC 2.3.1.241). Catalysed by Kdo2-lipid IVA lauroyltransferase/acyltransferase: Celal_3801.
10. Lauroyl-KDO2-lipid IV(A) <=> KDO2-lipid A. Reaction R05075. No gene is listed for this step.

Reaction sequence 47 (genes listed for only part of it):
1. L-Aspartate <=> 4-Phospho-L-aspartate. Reaction R00480 (Celal_1886, Celal_2162, Celal_2921), as in step 1 of reaction sequence 9.
2. 4-Phospho-L-aspartate <=> L-Aspartate 4-semialdehyde. Reaction R02291 (Celal_1325), as in step 2 of reaction sequence 9.
3. L-Aspartate 4-semialdehyde <=> (2S,4S)-4-Hydroxy-2,3,4,5-tetrahydrodipicolinate. Reaction R10147 (Celal_4268), as in step 3 of reaction sequence 9.
4. (2S,4S)-4-Hydroxy-2,3,4,5-tetrahydrodipicolinate <=> 2,3,4,5-Tetrahydrodipicolinate. Reaction R04198 (Celal_2774), as in step 4 of reaction sequence 9. Alternatively: Reaction R04199 (Celal_2774), as in step 4 of reaction sequence 9.
5. 2,3,4,5-Tetrahydrodipicolinate <=> N-Succinyl-2-L-amino-6-oxoheptanedioate. Succinyl-CoA + 2,3,4,5-Tetrahydrodipicolinate + H2O <=> CoA + N-Succinyl-2-L-amino-6-oxoheptanedioate (R04365, EC 2.3.1.117). Catalysed by 2,3,4,5-tetrahydropyridine-2,6-dicarboxylate N-succinyltransferase: Celal_0309.
6. N-Succinyl-2-L-amino-6-oxoheptanedioate <=> N-Succinyl-LL-2,6-diaminoheptanedioate. N-Succinyl-LL-2,6-diaminoheptanedioate + 2-Oxoglutarate <=> N-Succinyl-2-L-amino-6-oxoheptanedioate + L-Glutamate (R04475, EC 2.6.1.17). Catalysed by acetylornithine/N-succinyldiaminopimelate aminotransferase: Celal_0958, Celal_2732.
7. N-Succinyl-LL-2,6-diaminoheptanedioate <=> LL-2,6-Diaminoheptanedioate. Reaction R02734. No gene is listed for this step.
8. LL-2,6-Diaminoheptanedioate <=> meso-2,6-Diaminoheptanedioate. Reaction R02735 (Celal_0007), as in step 6 of reaction sequence 9.
9. meso-2,6-Diaminoheptanedioate <=> L-Lysine. Reaction R00451 (Celal_0333), as in step 7 of reaction sequence 9.

Reaction sequence 48 (genes listed for only part of it):
1. GTP <=> 2,5-Diamino-6-(5-phospho-D-ribosylamino)pyrimidin-4(3H)-one. GTP + 4 H2O <=> Formate + 2,5-Diamino-6-(5-phospho-D-ribosylamino)pyrimidin-4(3H)-one + 2 Orthophosphate (R00425, EC 3.5.4.25). Catalysed by 3,4-dihydroxy 2-butanone 4-phosphate synthase / GTP cyclohydrolase II: Celal_3620.
2. 2,5-Diamino-6-(5-phospho-D-ribosylamino)pyrimidin-4(3H)-one <=> 5-Amino-6-(5'-phosphoribosylamino)uracil. 2,5-Diamino-6-(5-phospho-D-ribosylamino)pyrimidin-4(3H)-one + H2O <=> 5-Amino-6-(5'-phosphoribosylamino)uracil + Ammonia (R03459, EC 3.5.4.26). Catalysed by diaminohydroxyphosphoribosylaminopyrimidine deaminase / 5-amino-6-(5-phosphoribosylamino)uracil reductase: Celal_4281.
3. 5-Amino-6-(5'-phosphoribosylamino)uracil <=> 5-Amino-6-(5'-phospho-D-ribitylamino)uracil. 5-Amino-6-(5'-phospho-D-ribitylamino)uracil + NADP+ <=> 5-Amino-6-(5'-phosphoribosylamino)uracil + NADPH + H+ (R03458, EC 1.1.1.193). Catalysed by diaminohydroxyphosphoribosylaminopyrimidine deaminase / 5-amino-6-(5-phosphoribosylamino)uracil reductase: Celal_4281.
4. 5-Amino-6-(5'-phospho-D-ribitylamino)uracil <=> 5-Amino-6-(1-D-ribitylamino)uracil. Reaction R07280. No gene is listed for this step.
5. New starting compound: D-Ribulose 5-phosphate <=> L-3,4-Dihydroxybutan-2-one 4-phosphate. D-Ribulose 5-phosphate <=> L-3,4-Dihydroxybutan-2-one 4-phosphate + Formate (R07281, EC 4.1.99.12). Catalysed by 3,4-dihydroxy 2-butanone 4-phosphate synthase: Celal_0158; 3,4-dihydroxy 2-butanone 4-phosphate synthase / GTP cyclohydrolase II: Celal_3620.
6. 5-Amino-6-(1-D-ribitylamino)uracil + L-3,4-Dihydroxybutan-2-one 4-phosphate <=> 6,7-Dimethyl-8-(D-ribityl)lumazine. 5-Amino-6-(1-D-ribitylamino)uracil + L-3,4-Dihydroxybutan-2-one 4-phosphate <=> 6,7-Dimethyl-8-(D-ribityl)lumazine + 2 H2O + Orthophosphate (R04457, EC 2.5.1.78). Catalysed by 6,7-dimethyl-8-ribityllumazine synthase: Celal_2765.
7. 6,7-Dimethyl-8-(D-ribityl)lumazine <=> Riboflavin. 2 6,7-Dimethyl-8-(D-ribityl)lumazine <=> Riboflavin + 5-Amino-6-(1-D-ribitylamino)uracil (R00066, EC 2.5.1.9). Catalysed by riboflavin synthase: Celal_1344.
8. Riboflavin <=> FMN. ATP + Riboflavin <=> ADP + FMN (R00549, EC 2.7.1.26). Catalysed by riboflavin kinase / FMN adenylyltransferase: Celal_1899.
9. FMN <=> FAD. ATP + FMN <=> Diphosphate + FAD (R00161, EC 2.7.7.2). Catalysed by riboflavin kinase / FMN adenylyltransferase: Celal_1899.

Reaction sequence 49 (genes listed for only part of it):
1. L-Aspartate <=> 4-Phospho-L-aspartate. Reaction R00480 (Celal_1886, Celal_2162, Celal_2921), as in step 1 of reaction sequence 9.
2. 4-Phospho-L-aspartate <=> L-Aspartate 4-semialdehyde. Reaction R02291 (Celal_1325), as in step 2 of reaction sequence 9.
3. L-Aspartate 4-semialdehyde <=> L-Homoserine. Reaction R01773 (Celal_2162, Celal_2921), as in step 3 of reaction sequence 13. Alternatively: Reaction R01775 (Celal_2162, Celal_2921), as in step 3 of reaction sequence 13.
4. L-Homoserine <=> O-Succinyl-L-homoserine. Reaction R01777. No gene is listed for this step.
5. O-Succinyl-L-homoserine <=> L-Cystathionine. Reaction R03260. No gene is listed for this step.
6. From the product of step 3: L-Homoserine <=> O-Phospho-L-homoserine. Reaction R01771 (Celal_2920), as in step 4 of reaction sequence 13.
7. O-Phospho-L-homoserine <=> L-Cystathionine. Reaction R13363. No gene is listed for this step.
8. L-Cystathionine <=> L-Homocysteine. L-Cystathionine + H2O <=> L-Homocysteine + Ammonia + Pyruvate (R01286, EC 4.4.1.13). Catalysed by cysteine-S-conjugate beta-lyase: Celal_3373.
9. L-Homocysteine <=> L-Methionine. 5-Methyltetrahydrofolate + L-Homocysteine <=> Tetrahydrofolate + L-Methionine (R00946, EC 2.1.1.13). Catalysed by 5-methyltetrahydrofolate--homocysteine methyltransferase: Celal_2173, Celal_2175. Alternatively: 5-Methyltetrahydropteroyltri-L-glutamate + L-Homocysteine <=> Tetrahydropteroyltri-L-glutamate + L-Methionine (R04405, EC 2.1.1.14). Catalysed by 5-methyltetrahydropteroyltriglutamate--homocysteine methyltransferase: Celal_0204.

Reaction sequence 50 (genes listed for only part of it):
1. Malonyl-[acyl-carrier protein] <=> Malonyl-[acp] methyl ester. Reaction R09543. No gene is listed for this step.
2. Malonyl-[acp] methyl ester <=> 3-Ketoglutaryl-[acp] methyl ester. Malonyl-[acp] methyl ester + Malonyl-[acyl-carrier protein] <=> 3-Ketoglutaryl-[acp] methyl ester + CO2 + Acyl-carrier protein (R10115, EC 2.3.1.179, 2.3.1.41). Catalysed by 3-oxoacyl-[acyl-carrier-protein] synthase I: Celal_3844; 3-oxoacyl-[acyl-carrier-protein] synthase II: Celal_1279, Celal_3002.
3. 3-Ketoglutaryl-[acp] methyl ester <=> 3-Hydroxyglutaryl-[acp] methyl ester. 3-Ketoglutaryl-[acp] methyl ester + NADPH + H+ <=> 3-Hydroxyglutaryl-[acp] methyl ester + NADP+ (R10116, EC 1.1.1.100). Catalysed by 3-oxoacyl-[acyl-carrier protein] reductase: Celal_0068, Celal_0646, Celal_2697, Celal_2826, Celal_3579, Celal_4162.
4. 3-Hydroxyglutaryl-[acp] methyl ester <=> Enoylglutaryl-[acp] methyl ester. 3-Hydroxyglutaryl-[acp] methyl ester <=> Enoylglutaryl-[acp] methyl ester + H2O (R10117, EC 4.2.1.59). Catalysed by 3-hydroxyacyl-[acyl-carrier-protein] dehydratase: Celal_3843.
5. Enoylglutaryl-[acp] methyl ester <=> Glutaryl-[acp] methyl ester. Enoylglutaryl-[acp] methyl ester + NADPH + H+ <=> Glutaryl-[acp] methyl ester + NADP+ (R10118, EC 1.3.1.10). Catalysed by enoyl-[acyl-carrier protein] reductase I: Celal_4262.
6. Glutaryl-[acp] methyl ester <=> 3-Ketopimeloyl-[acp] methyl ester. Glutaryl-[acp] methyl ester + Malonyl-[acyl-carrier protein] <=> 3-Ketopimeloyl-[acp] methyl ester + CO2 + Acyl-carrier protein (R10119, EC 2.3.1.179, 2.3.1.41). Catalysed by 3-oxoacyl-[acyl-carrier-protein] synthase I: Celal_3844; 3-oxoacyl-[acyl-carrier-protein] synthase II: Celal_1279, Celal_3002.
7. 3-Ketopimeloyl-[acp] methyl ester <=> 3-Hydroxypimeloyl-[acp] methyl ester. 3-Ketopimeloyl-[acp] methyl ester + NADPH + H+ <=> 3-Hydroxypimeloyl-[acp] methyl ester + NADP+ (R10120, EC 1.1.1.100). Catalysed by 3-oxoacyl-[acyl-carrier protein] reductase: Celal_0068, Celal_0646, Celal_2697, Celal_2826, Celal_3579, Celal_4162.
8. 3-Hydroxypimeloyl-[acp] methyl ester <=> Enoylpimeloyl-[acp] methyl ester. 3-Hydroxypimeloyl-[acp] methyl ester <=> Enoylpimeloyl-[acp] methyl ester + H2O (R10121, EC 4.2.1.59). Catalysed by 3-hydroxyacyl-[acyl-carrier-protein] dehydratase: Celal_3843.
9. Enoylpimeloyl-[acp] methyl ester <=> Pimeloyl-[acyl-carrier protein] methyl ester. Enoylpimeloyl-[acp] methyl ester + NADPH + H+ <=> Pimeloyl-[acyl-carrier protein] methyl ester + NADP+ (R10122, EC 1.3.1.10). Catalysed by enoyl-[acyl-carrier protein] reductase I: Celal_4262.
10. Pimeloyl-[acyl-carrier protein] methyl ester <=> Pimeloyl-[acyl-carrier protein]. Reaction R09725. No gene is listed for this step.

Reaction sequence 51 (genes listed for only part of it):
1. Chorismate <=> Isochorismate (R01717, EC 5.4.4.2). Catalysed by isochorismate synthase: Celal_3399.
2. Isochorismate <=> 2-Succinyl-5-enolpyruvyl-6-hydroxy-3-cyclohexene-1-carboxylate. Isochorismate + 2-Oxoglutarate <=> 2-Succinyl-5-enolpyruvyl-6-hydroxy-3-cyclohexene-1-carboxylate + CO2 (R08165, EC 2.2.1.9). Catalysed by 2-succinyl-5-enolpyruvyl-6-hydroxy-3-cyclohexene-1-carboxylate synthase: Celal_3400.
3. 2-Succinyl-5-enolpyruvyl-6-hydroxy-3-cyclohexene-1-carboxylate <=> (1R,6R)-6-Hydroxy-2-succinylcyclohexa-2,4-diene-1-carboxylate. Reaction R08166. No gene is listed for this step.
4. (1R,6R)-6-Hydroxy-2-succinylcyclohexa-2,4-diene-1-carboxylate <=> 2-Succinylbenzoate. Reaction R04031. No gene is listed for this step.
5. 2-Succinylbenzoate <=> 2-Succinylbenzoyl-CoA. ATP + 2-Succinylbenzoate + CoA <=> AMP + Diphosphate + 2-Succinylbenzoyl-CoA (R04030, EC 6.2.1.26). Catalysed by o-succinylbenzoate---CoA ligase: Celal_3411.
6. 2-Succinylbenzoyl-CoA <=> 1,4-Dihydroxy-2-naphthoyl-CoA. 2-Succinylbenzoyl-CoA <=> 1,4-Dihydroxy-2-naphthoyl-CoA + H2O (R07263, EC 4.1.3.36). Catalysed by naphthoate synthase: Celal_4119.
7. 1,4-Dihydroxy-2-naphthoyl-CoA <=> 1,4-Dihydroxy-2-naphthoate. 1,4-Dihydroxy-2-naphthoyl-CoA + H2O <=> 1,4-Dihydroxy-2-naphthoate + CoA (R07262, EC 3.1.2.28). Catalysed by 1,4-dihydroxy-2-naphthoyl-CoA hydrolase: Celal_3398.
8. 1,4-Dihydroxy-2-naphthoate + all-trans-Polyprenyl diphosphate <=> Demethylmenaquinol. all-trans-Polyprenyl diphosphate + 1,4-Dihydroxy-2-naphthoate <=> Demethylmenaquinol + Diphosphate + CO2 (R10757, EC 2.5.1.74). Catalysed by 1,4-dihydroxy-2-naphthoate polyprenyltransferase: Celal_3404.
9. Demethylmenaquinol <=> Menaquinol. Demethylmenaquinol + S-Adenosyl-L-methionine <=> Menaquinol + S-Adenosyl-L-homocysteine (R09736, EC 2.1.1.163). Catalysed by demethylmenaquinone methyltransferase / 2-methoxy-6-polyprenyl-1,4-benzoquinol methylase: Celal_2248.

Reaction sequence 52 (genes listed for only part of it):
1. L-Glutamyl-tRNA(Glu) <=> (S)-4-Amino-5-oxopentanoate. Reaction R04109 (Celal_1643), as in step 2 of reaction sequence 7.
2. (S)-4-Amino-5-oxopentanoate <=> 5-Aminolevulinate. Reaction R02272 (Celal_0793), as in step 3 of reaction sequence 7.
3. 5-Aminolevulinate <=> Porphobilinogen. Reaction R00036 (Celal_1629), as in step 4 of reaction sequence 7.
4. Porphobilinogen <=> Hydroxymethylbilane. Reaction R00084 (Celal_1642), as in step 5 of reaction sequence 7.
5. Hydroxymethylbilane <=> Uroporphyrinogen III. Reaction R03165 (Celal_1028), as in step 6 of reaction sequence 7.
6. Uroporphyrinogen III <=> Precorrin 2. 2 S-Adenosyl-L-methionine + Uroporphyrinogen III <=> 2 S-Adenosyl-L-homocysteine + Precorrin 2 (R03194, EC 2.1.1.107). Catalysed by uroporphyrin-III C-methyltransferase: Celal_1363, Celal_2171.
7. Precorrin 2 <=> Sirohydrochlorin. Precorrin 2 + NAD+ <=> Sirohydrochlorin + NADH + H+ (R03947, EC 1.3.1.76). Catalysed by precorrin-2 dehydrogenase: Celal_1936.
8. Sirohydrochlorin <=> Siroheme. Reaction R02864. No gene is listed for this step.

Reaction sequence 53 (genes listed for only part of it):
1. L-Tryptophan <=> L-Formylkynurenine. L-Tryptophan + Oxygen <=> L-Formylkynurenine (R00678, EC 1.13.11.11). Catalysed by tryptophan 2,3-dioxygenase: Celal_1191.
2. L-Formylkynurenine <=> L-Kynurenine. Reaction R01959. No gene is listed for this step.
3. L-Kynurenine <=> 3-Hydroxy-L-kynurenine. L-Kynurenine + Oxygen + NADPH + H+ <=> 3-Hydroxy-L-kynurenine + NADP+ + H2O (R01960, EC 1.14.13.9). Catalysed by kynurenine 3-monooxygenase: Celal_2298.
4. 3-Hydroxy-L-kynurenine <=> 3-Hydroxyanthranilate. 3-Hydroxy-L-kynurenine + H2O <=> 3-Hydroxyanthranilate + L-Alanine (R02668, EC 3.7.1.3). Catalysed by kynureninase: Celal_2292.
5. 3-Hydroxyanthranilate <=> 2-Amino-3-carboxymuconate semialdehyde. 3-Hydroxyanthranilate + Oxygen <=> 2-Amino-3-carboxymuconate semialdehyde (R02665, EC 1.13.11.6). Catalysed by 3-hydroxyanthranilate 3,4-dioxygenase: Celal_1228.
6. 2-Amino-3-carboxymuconate semialdehyde <=> Quinolinate. Quinolinate + H2O <=> 2-Amino-3-carboxymuconate semialdehyde (R04293). Non-enzymatic.
7. Quinolinate <=> Nicotinate D-ribonucleotide. Nicotinate D-ribonucleotide + Diphosphate + CO2 <=> Quinolinate + 5-Phospho-alpha-D-ribose 1-diphosphate (R03348, EC 2.4.2.19). Catalysed by nicotinate-nucleotide pyrophosphorylase (carboxylating): Celal_0037.
8. Nicotinate D-ribonucleotide <=> Deamino-NAD+. ATP + Nicotinate D-ribonucleotide <=> Diphosphate + Deamino-NAD+ (R03005, EC 2.7.7.18). Catalysed by nicotinate-nucleotide adenylyltransferase: Celal_1752.
9. Deamino-NAD+ <=> NAD+. ATP + Deamino-NAD+ + Ammonia <=> AMP + Diphosphate + NAD+ (R00189, EC 6.3.1.5). Catalysed by NAD+ synthase: Celal_2201.

Reaction sequence 54 (genes listed for only part of it):
1. Sulfur-carrier protein <=> Adenylyl-[sulfur-carrier protein]. Reaction R07459. No gene is listed for this step.
2. Adenylyl-[sulfur-carrier protein] <=> Thiocarboxy-[sulfur-carrier protein]. Reaction R07461. No gene is listed for this step.
3. New starting compound: L-Tyrosine <=> Iminoglycine. L-Tyrosine + S-Adenosyl-L-methionine + Reduced acceptor <=> Iminoglycine + 4-Cresol + 5'-Deoxyadenosine + L-Methionine + Acceptor (R10246, EC 4.1.99.19). Catalysed by 2-iminoacetate synthase: Celal_2679.
4. 1-Deoxy-D-xylulose 5-phosphate + Iminoglycine + Thiocarboxy-[sulfur-carrier protein] <=> 2-[(2R,5Z)-2-Carboxy-4-methylthiazol-5(2H)-ylidene]ethyl phosphate. 1-Deoxy-D-xylulose 5-phosphate + Iminoglycine + Thiocarboxy-[sulfur-carrier protein] <=> 2-[(2R,5Z)-2-Carboxy-4-methylthiazol-5(2H)-ylidene]ethyl phosphate + Sulfur-carrier protein + 2 H2O (R10247, EC 2.8.1.10). Catalysed by thiazole synthase: Celal_2678.
5. 2-[(2R,5Z)-2-Carboxy-4-methylthiazol-5(2H)-ylidene]ethyl phosphate <=> 2-(2-Carboxy-4-methylthiazol-5-yl)ethyl phosphate. Reaction R09977. No gene is listed for this step.
6. New starting compound: Aminoimidazole ribotide <=> 4-Amino-2-methyl-5-(phosphooxymethyl)pyrimidine. Aminoimidazole ribotide + S-Adenosyl-L-methionine <=> 4-Amino-2-methyl-5-(phosphooxymethyl)pyrimidine + 5'-Deoxyadenosine + L-Methionine + Formate + CO (R03472, EC 4.1.99.17). Catalysed by phosphomethylpyrimidine synthase: Celal_2675.
7. 4-Amino-2-methyl-5-(phosphooxymethyl)pyrimidine <=> 4-Amino-5-hydroxymethyl-2-methylpyrimidine diphosphate. ATP + 4-Amino-2-methyl-5-(phosphooxymethyl)pyrimidine <=> ADP + 4-Amino-5-hydroxymethyl-2-methylpyrimidine diphosphate (R04509, EC 2.7.4.7). Catalysed by hydroxymethylpyrimidine/phosphomethylpyrimidine kinase: Celal_1217.
8. 4-Amino-5-hydroxymethyl-2-methylpyrimidine diphosphate + 2-(2-Carboxy-4-methylthiazol-5-yl)ethyl phosphate <=> Thiamin monophosphate. 4-Amino-5-hydroxymethyl-2-methylpyrimidine diphosphate + 2-(2-Carboxy-4-methylthiazol-5-yl)ethyl phosphate <=> Thiamin monophosphate + Diphosphate + CO2 (R10712, EC 2.5.1.3). Catalysed by thiamine-phosphate pyrophosphorylase: Celal_2676, Celal_2677.
9. Thiamin monophosphate <=> Thiamin diphosphate. ATP + Thiamin monophosphate <=> ADP + Thiamin diphosphate (R00617, EC 2.7.4.16). Catalysed by thiamine-monophosphate kinase: Celal_1611.

This pathway is Metabolic pathways - Cellulophaga algicola.
KEGG pathway cao01100
